Glycosphingolipid biosynthesis-globo series in Homo sapiens
Subsystem of blankName (saracardoso/Metabolic_Models), a genome-scale metabolic model of Homo sapiens. It holds 10 reactions and 13 genes.

- globotriaosylceramide + UDP-N-acetyl-D-galactosamine -> globoside + H+ + UDP in the lysosome. MAR00806 (EC 2.4.1.79), encoded by B3GALNT1. KEGG R05962; MetaNetX MNXR96156. Closed in the default model.
- LacCer pool + UDP-galactose -> globotriaosylceramide + H+ + UDP in the cytosol. MAR00801 (EC 2.4.1.228), encoded by A4GALT. KEGG R05960; MetaNetX MNXR108202. Closed in the default model.
- globotriaosylceramide + H2O -> galactose + LacCer pool in the cytosol. MAR00803 (EC 3.2.1.22), encoded by GLA. KEGG R05961; MetaNetX MNXR108300. Closed in the default model.
- globotriaosylceramide + UDP-N-acetyl-D-galactosamine -> globoside + H+ + UDP in the cytosol. MAR00805 (EC 2.4.1.79), encoded by B3GALNT1. KEGG R05962; MetaNetX MNXR96156. Closed in the default model.
- globoside + H2O -> globotriaosylceramide + N-acetylgalactosamine in the cytosol. MAR00807 (EC 3.2.1.52), encoded by HEXB or HEXD or HEXA. KEGG R05963; MetaNetX MNXR108717.
- globoside + UDP-galactose -> galactosylgloboside + H+ + UDP in the cytosol. MAR00809 (EC 2.4.1.-), encoded by B3GALT5. KEGG R05964; MetaNetX MNXR96166.
- CMP-N-acetylneuraminate + galactosylgloboside -> CMP + monosialylgalactosylgloboside in the cytosol. MAR00812 (EC 2.4.99.4), encoded by ST3GAL1 or ST3GAL4 or ST3GAL2. KEGG R05967; MetaNetX MNXR109965.
- monosialylgalactosylgloboside + UDP-N-acetyl-D-galactosamine -> H+ + UDP + V3(NeuAc)2-Gb5Cer in the cytosol. MAR00814 (EC 2.4.99.8), encoded by ST8SIA1.
- globoside + UDP-N-acetyl-D-galactosamine -> H+ + IV3GalNAca-Gb4Cer + UDP in the cytosol. MAR00810 (EC 2.4.1.88), encoded by GBGT1. KEGG R05965; MetaNetX MNXR108715.
- H2O + IV3GalNAca-Gb4Cer -> globoside + N-acetylgalactosamine in the cytosol. MAR00811 (EC 3.2.1.49), encoded by NAGA. KEGG R05966; MetaNetX MNXR108716.